De Novo Triacylglycerol Biosynthesis TG(16:1(9Z)/22:6(4Z,7Z,10Z,13Z,16Z,19Z)/20:1(11Z)) (SMP0154683, PW156352)

Organism: Bos taurus
Category: Metabolite Pathway / Metabolic
Propagated by homology from SMP0021649

Description
A triglyceride (TG, triacylglycerol, TAG, or triacylglyceride) is an ester derived from glycerol and three fatty acids. Triglycerides are the main constituents of body fat in humans and other animals, as well as vegetable fat. They are also present in the blood to enable the bidirectional transference of adipose fat and blood glucose from the liver, and are a major component of human skin oils. (Wikipedia) De novo biosynthesis of triglycerides is also known as the phosphatidic acid pathway, and it is mainly associated with the liver and adipose tissue. All membrane-localized enzymes are coloured dark green in the image. First, dihydroxyacetone phosphate (or glycerone phosphate) from glycolysis is used by the cytosolic enzyme glycerol-3-phosphate dehydrogenase [NAD(+)] to synthesize sn-glycerol 3-phosphate. Second, the mitochondrial outer membrane enzyme glycerol-3-phosphate acyltransferase esterifies an acyl-group to the sn-1 position of sn-glycerol 3-phosphate to form 1-acyl-sn-glycerol 3-phosphate (lysophosphatidic acid or LPA). The next three steps are localized to the endoplasmic reticulum membrane. The enzyme 1-acyl-sn-glycerol-3-phosphate acyltransferase converts LPA into phosphatidic acid (1,2-diacyl-sn-glycerol 3-phosphate) by esterifying an acyl-group to the sn-2 position of the glycerol backbone. Next, magnesium-dependent phosphatidate phosphatase catalyzes the conversion of phosphatidic acid into diacylglycerol. Last, the enzyme diacylglycerol O-acyltransferase synthesizes triacylglycerol from diacylglycerol and a fatty acyl-CoA.

Reactions among these elements
1. Dihydroxyacetone phosphate + NADH => Glycerol 3-phosphate + NAD; catalysed by Glycerol-3-phosphate dehydrogenase [NAD(+)], cytoplasmic (GPD1)
2. Palmitoleyl-CoA + Glycerol 3-phosphate => Coenzyme A + LysoPA(16:1(9Z)/0:0); catalysed by Glycerol-3-phosphate acyltransferase (GNPAT), glycerol-3-phosphate acyltransferase
3. LysoPA(16:1(9Z)/0:0) + Docosahexaenoyl-CoA => Coenzyme A + PA(16:1(9Z)/22:6(4Z,7Z,10Z,13Z,16Z,19Z)); catalysed by 1-Acyl-sn-glycerol-3-phosphate acyltransferase (AGPAT1)
4. PA(16:1(9Z)/22:6(4Z,7Z,10Z,13Z,16Z,19Z)) + Water => DG(16:1(9Z)/22:6(4Z,7Z,10Z,13Z,16Z,19Z)/0:0) + Phosphate; catalysed by Phosphatidate phosphatase
5. DG(16:1(9Z)/22:6(4Z,7Z,10Z,13Z,16Z,19Z)/0:0) + Gondoyl-CoA => TG(16:1(9Z)/22:6(4Z,7Z,10Z,13Z,16Z,19Z)/20:1(11Z)) + Coenzyme A; catalysed by Diacylglycerol O-acyltransferase

Proteins
Glycerol-3-phosphate dehydrogenase [NAD(+)], cytoplasmic (GPD1, Q5EA88)

Metabolites
Coenzyme A; DG(16:1(9Z)/22:6(4Z,7Z,10Z,13Z,16Z,19Z)/0:0); Dihydroxyacetone phosphate; Docosahexaenoyl-CoA; Glycerol 3-phosphate; Gondoyl-CoA; Hydrogen Ion; LysoPA(16:1(9Z)/0:0); NAD; NADH; PA(16:1(9Z)/22:6(4Z,7Z,10Z,13Z,16Z,19Z)); Palmitoleyl-CoA; Phosphate; TG(16:1(9Z)/22:6(4Z,7Z,10Z,13Z,16Z,19Z)/20:1(11Z)); Water

References
PMID 16305752, PMID 16276094, PMID 11860120, PMID 19393038, PMID 11827942, PMID 12077321